One subsystem of AGORA 1.03 Cedecea davisae DSM 4568, a genome-scale metabolic model of Cedecea davisae DSM 4568: 13 reactions and 16 genes.

reaction | equation | compartment | EC | gene rule | PMID
2-Hydroxybutyrate:NAD+ Oxidoreductase | 2-Hydroxybutyrate + Nicotinamide adenine dinucleotide ⇌ 2-Oxobutanoate + proton + Nicotinamide adenine dinucleotide - reduced | cytosol | 1.1.1.27 | g.32230.CDS.666 | -
2-Oxobutanoate formate lyase | 2-Oxobutanoate + Coenzyme A → Formate + Propanoyl-CoA | cytosol | 2.3.1, 2.3.1.54 | g.32230.CDS.1998 or g.32230.CDS.3500 or g.32230.CDS.2788 or g.32230.CDS.3998 | -
2-Methylcitrate Synthase | Water + Oxaloacetate + Propanoyl-CoA → 2-methylcitrate(3-) + Coenzyme A + proton | cytosol | 2.3.3.5 | g.32230.CDS.189 | -
2-methylcitrate dehydratase | 2-methylcitrate(3-) → (Z)-but-2-ene-1,2,3-tricarboxylate + Water | cytosol | 4.2.1.79 | g.32230.CDS.724 | -
2-Methylisocitrate Dehydratase | (Z)-but-2-ene-1,2,3-tricarboxylate + Water ⇌ (2S,3R)-3-hydroxybutane-1,2,3-tricarboxylate | cytosol | 4.2.1.99 | g.32230.CDS.981 | -
Phosphate acetyltransferase | hydrogenphosphate + Propanoyl-CoA → Coenzyme A + Propanoyl phosphate | cytosol | 2.3.1.222, 2.3.1.8 | g.32230.CDS.2315 | -
Propionate kinase | ADP + Propanoyl phosphate ⇌ ATP + propionate | cytosol | 2.7.2.15 | g.32230.CDS.3652 or g.32230.CDS.2455 | -
Acetate Coenzyme A Ligase (ADP-Forming) | ATP + Coenzyme A + propionate → ADP + hydrogenphosphate + Propanoyl-CoA | cytosol | 6.2.1.13 | unknown gene and g.32230.CDS.62 | -
S 2 Methyl 3 oxopropanoyl CoA pyruvate carboxyltransferase | (S)-methylmalonyl-CoA(5-) + pyruvate ⇌ Oxaloacetate + Propanoyl-CoA | cytosol | - | g.32230.CDS.3001 | -
Malonyl CoA pyruvate carboxytransferase | Malonyl-CoA + pyruvate ⇌ Acetyl-CoA + Oxaloacetate | cytosol | - | g.32230.CDS.3001 | -
3-Hydroxypropionate Dehydrogenase | 3-hydroxypropionate + Nicotinamide adenine dinucleotide ⇌ proton + 3-oxopropanoate + Nicotinamide adenine dinucleotide - reduced | cytosol | 1.1.1.59 | g.32230.CDS.2237 | -
3-Oxopropanoate:NADP+ oxidoreductase (decarboxylating, CoA-acetylating) | Coenzyme A + 3-oxopropanoate + Nicotinamide adenine dinucleotide phosphate ⇌ proton + Malonyl-CoA + Nicotinamide adenine dinucleotide phosphate - reduced | cytosol | - | g.32230.CDS.4308 | -
Acetoacetyl Coenzyme A:Acetate Coa-Transferase | acetoacetate + ATP + Coenzyme A → Acetoacetyl-CoA + AMP + Diphosphate | cytosol | 6.2.1.16 | g.32230.CDS.2527 and unknown gene | -

Subsystem: Propanoate metabolism